1403336.3 (emmamglass/Bacterial_Pathogens_GENRE_Database): Glyoxylate and dicarboxylate metabolism
Organism: Porphyromonas gingivalis AJW4
5 reactions and 10 genes.
The model file names no subsystems; reactions are grouped by the subsystem or pathway that their identifiers have in BiGG, VMH, KEGG or MetaCyc, so a group may be only a fragment of its pathway.
The model names genes by KEGG entries, such as pgn:PGN_1094. These are probably homologs, not this organism's own genes.

reaction | equation | compartment | EC | gene rule | PMID
rxn19763_c: Aminomethyltransferase | NAD + Glycine + Tetrahydrofolate ⇌ 5-10-Methylenetetrahydrofolate + NADH + CO2 + NH3 | cytosol | 1.4.4.2, 1.8.1.4, 2.1.2.10 | pgn:PGN_1094 or pgi:PG_0802 or pgi:PG_0950 or pgi:PG_1559 | -
rxn34300_c: Glycolate dehydrogenase (NAD) | Glycolate + NAD ⇌ NADH + Glyoxalate + H+ | cytosol | 1.1.1.26, 1.1.1.29, 1.1.99.14 | pgn:PGN_0936 or pgi:PG_2171 | -
rxn33328_c: Nad+ Oxidoreductase | NAD + Formate → NADH + CO2 | cytosol | 1.17.1.9, 1.2.1.2 | tos:Theos_1375 | -
rxn34231_c: (S)-2-Hydroxy-Acid Oxidase | O2 + Glycolate → H2O2 + Glyoxalate | cytosol | 1.1.3.15 | saci:Sinac_1445 or bbev:BBEV_1184 | -
rxn16825_c: (2S)-ethylmalonyl-CoA epimerase | Ethylmalonyl-CoA ⇌ (2R)-ethylmalonyl-CoA | cytosol | 5.1.99.1 | pgi:PG_1613 | -

Genes: pgn:PGN_1094, pgi:PG_0802, pgi:PG_0950, pgi:PG_1559, pgn:PGN_0936, pgi:PG_2171, tos:Theos_1375, saci:Sinac_1445, bbev:BBEV_1184, pgi:PG_1613